1965551.0 (lanl/friendlyNets): genome-scale metabolic model of Faecalibacterium sp. An122
File 1965551.0.xml in the GitHub repository lanl/friendlyNets.

The model has 995 reactions, 984 metabolites and 666 genes. Metabolites by compartment: cytosol 909, extracellular space 75.
The model file names no subsystems; reactions are grouped by the subsystem or pathway that their identifiers have in BiGG, VMH, KEGG or MetaCyc, so a group may be only a fragment of its pathway.

Subsystems (reactions, genes):
- Reactions with no subsystem: 229, 199
- Transport: 83, 109
- Exchange and demand reactions: 78, 0
- Purine metabolism: 59, 36
- Pyrimidine metabolism: 59, 38
- Porphyrin and chlorophyll metabolism: 34, 18
- Fatty acid biosynthesis: 24, 18
- Cysteine and methionine metabolism: 17, 15
- Arginine and proline metabolism: 16, 19
- Glycine, serine and threonine metabolism: 16, 16
- Glycolysis / Gluconeogenesis: 15, 29
- Terpenoid backbone biosynthesis: 15, 6
- Galactose metabolism: 14, 15
- Lysine biosynthesis: 13, 8
- Starch and sucrose metabolism: 12, 16
- Pantothenate and CoA biosynthesis: 12, 9
- Amino sugar and nucleotide sugar metabolism: 12, 10
- Alanine, aspartate and glutamate metabolism: 12, 21
- Pentose and glucuronate interconversions: 12, 15
- Nicotinate and nicotinamide metabolism: 11, 8
- Phenylalanine, tyrosine and tryptophan biosynthesis: 11, 9
- Ubiquinone and other terpenoid-quinone biosynthesis: 11, 6
- Histidine metabolism: 10, 9
- One carbon pool by folate: 10, 8
- Valine, leucine and isoleucine biosynthesis: 10, 8
- Pentose phosphate pathway: 10, 11
- biotin biosynthesis I: 9, 4
- Thiamine metabolism: 8, 6
- Peptidoglycan biosynthesis: 7, 6
- Vitamin B6 metabolism: 7, 6
- Propanoate metabolism: 7, 8
- Pyruvate metabolism: 7, 11
- Streptomycin biosynthesis: 6, 6
- Citrate cycle (TCA cycle): 6, 5
- Fatty acid elongation: 6, 1
- Biotin metabolism: 6, 1
- Valine, leucine and isoleucine degradation: 5, 3
- Fructose and mannose metabolism: 5, 5
- Glycerophospholipid metabolism: 5, 3
- Glyoxylate and dicarboxylate metabolism: 4, 6
- Folate biosynthesis: 4, 4
- Lipopolysaccharide biosynthesis: 4, 5
- molybdenum cofactor biosynthesis: 4, 5
- Methane metabolism: 3, 4
- Glycerolipid metabolism: 3, 3
- Phenylalanine metabolism: 3, 8
- D-Glutamine and D-glutamate metabolism: 3, 3
- Sulfur metabolism: 3, 1
- ubiquinol-8 biosynthesis (eukaryotic): 3, 0
- glycine biosynthesis II: 3, 0
- mevalonate pathway III (archaea): 3, 0
- Benzoate degradation: 2, 2
- Lysine degradation: 2, 1
- Taurine and hypotaurine metabolism: 2, 2
- Inositol phosphate metabolism: 2, 1
- Riboflavin metabolism: 2, 1
- Carbon fixation in photosynthetic organisms: 2, 3
- Nitrogen metabolism: 2, 1
- Butanoate metabolism: 2, 6
- ATP biosynthesis: 2, 16
- D-Alanine metabolism: 2, 2
- long-chain fatty acid activation: 2, 5
- superpathway of chorismate metabolism: 2, 0
- L-methionine biosynthesis I: 2, 0
- cyanophycin metabolism: 2, 0
- sulfide oxidation III (persulfide dioxygenase): 2, 0
- Biosynthesis of siderophore group nonribosomal peptides: 1, 1
- S-adenosyl-L-methionine cycle I: 1, 1
- (aminomethyl)phosphonate degradation: 1, 1
- 2-deoxy-D-glucose 6-phosphate degradation: 1, 5
- Fatty Acid Degradation: 1, 1
- L-lysine biosynthesis I: 1, 1
- rubber biosynthesis: 1, 2
- glycerol degradation V: 1, 2
- Glutathione metabolism: 1, 2
- superpathway of methylglyoxal degradation: 1, 1
- ophiobolin F biosynthesis: 1, 1
- aerobic respiration I (cytochrome c): 1, 3
- Selenocompound metabolism: 1, 1
- Carbon fixation pathways in prokaryotes: 1, 3
- Aminobenzoate degradation: 1, 1
- 9-decynoate biosynthesis: 1, 3
- muropeptide degradation: 1, 1
- sedoheptulose bisphosphate bypass: 1, 2
- superpathway of fucose and rhamnose degradation: 1, 1
- thiamine diphosphate biosynthesis I (E. coli): 1, 1
- prenylated FMNH2 biosynthesis: 1, 1
- pyruvate fermentation to acetate and lactate I: 1, 2
- methylerythritol phosphate pathway I: 1, 1
- UDP-N-acetyl-beta-L-fucosamine biosynthesis: 1, 1
- glycogen degradation I: 1, 2
- Tryptophan metabolism: 1, 0
- L-lysine degradation VII: 1, 0
- poly(ribitol phosphate) wall teichoic acid biosynthesis I (B. subtilis): 1, 0
- Synthesis and degradation of ketone bodies: 1, 0
- enterobacterial common antigen biosynthesis: 1, 0
- trehalose biosynthesis I: 1, 0
- pyridoxal 5'-phosphate biosynthesis II: 1, 0
- Tyrosine metabolism: 1, 0
- mixed acid fermentation: 1, 0
- L-cysteine degradation II: 1, 0
- sulfur oxidation II (Fe+3-dependent): 1, 0

Biomass reaction biomass: 0.00719528 Siroheme + 0.00719528 Mn2+ + 0.0544956 L-Tryptophan + 0.0251172 Phosphatidylglycerol dioctadecanoyl + 0.00719528 Sulfate + 0.0251172 phosphatidylethanolamine dioctadecanoyl + 0.00719528 Heme + 0.0251172 Stearoylcardiolipin (B. subtilis) + 0.00309563 Stearoyllipoteichoic acid (n=24), linked, N-acetyl-D-glucosamine + 0.00309563 tcam + 0.00719528 Ca2+ + 0.00719528 GSH + 0.00309563 Stearoyllipoteichoic acid (n=24), linked, D-alanine substituted + 0.00719528 Cl- + 0.0116907 dGTP + 0.00719528 S-Adenosyl-L-methionine + 0.409331 Glycine + 0.176189 L-Phenylalanine + RNA transcription + Protein biosynthesis + 0.161028 L-Proline + 0.00719528 Calomide + 0.00719528 Tetrahydrofolate + 0.00719528 FAD + 0.0151845 TTP + 0.0424026 GTP + 0.00309563 glycerol teichoic acid (n=45), linked, unsubstituted + 0.11104 L-Tyrosine + 0.186842 L-Threonine + 0.00309563 Stearoyllipoteichoic acid (n=24), linked, unsubstituted + 0.267561 L-Alanine + 0.0261242 CTP + 0.00309563 Stearoyllipoteichoic acid (n=24), linked, glucose substituted + 0.261005 L-Glutamine + 41.2914 ATP + 0.00719528 NADP + 0.056954 L-Cysteine + 0.00719528 Fe2+ + 0.00719528 BIOT + 0.193398 L-Arginine + 0.00719528 Putrescine + 0.34746 L-Leucine + 0.00719528 UDP-N-acetylglucosamine + 0.00719528 CoA + 0.00719528 ACP + 0.00719528 Spermidine + 0.148326 L-Aspartate + 0.00719528 TPP + 0.00309563 glycerol teichoic acid (n=45), linked, D-ala substituted + 0.00719528 Mg + 0.00309563 Bactoprenyl diphosphate + 0.00719528 NAD + DNA replication + 0.261005 L-Glutamate + 0.00309563 Peptidoglycan polymer (n subunits) + 0.0151845 dATP + 0.00719528 FMN + 0.00719528 K+ + 0.216753 L-Serine + 0.00719528 Zn2+ + 0.00719528 Menaquinone 8 + 0.307716 L-Valine + 0.148326 L-Asparagine + 41.257 H+ + 0.0819482 L-Histidine + 0.113498 L-Methionine + 0.0116907 dCTP + 0.00719528 Riboflavin + 0.270429 L-Isoleucine + 0.0282247 UTP + 0.00719528 5-Methyltetrahydrofolate + 0.00719528 fe3 + 0.323695 L-Lysine + 0.00719528 10-Formyltetrahydrofolate + 0.00309563 glycerol teichoic acid (n=45), linked, glucose substituted + 0.00719528 Ubiquinone-8 + 0.00719528 Co2+ + 0.00719528 Cu2+ + 0.00719528 Pyridoxal phosphate + 0.00719528 2-Demethylmenaquinone 8 => Biomass + 0.00719528 Cobinamide + 41.2498 Phosphate + 0.00719528 apo-ACP + 0.00719528 Dimethylbenzimidazole + 41.257 ADP + 0.0123825 Peptidoglycan polymer (n-1 subunits) + 45.354 H2O + 0.184897 PPi